One subsystem of AGORA2 Acinetobacter baumannii ABNIH18, a genome-scale metabolic model of Acinetobacter baumannii ABNIH18, version 2.01: 3 reactions and 4 genes.

1. D-Fructose 1-Phosphate D-Glyceraldehyde-3-Phosphate-Lyase, EC 4.1.2.13
   D-Fructose 1-phosphate <-> Dihydroxyacetone phosphate + D-Glyceraldehyde  (cytosol)
   Genes: ABNIH18_RS24215

2. Phosphomannomutase, EC 5.4.2.8
   D-Mannose 1-phosphate <-> D-Mannose 6-phosphate  (cytosol)
   Genes: ABNIH18_RS31790 or ABNIH18_RS34790

3. Mannose-6-Phosphate Isomerase, EC 5.3.1.8
   D-Mannose 6-phosphate <-> D-Fructose 6-phosphate  (cytosol)
   Genes: ABNIH18_RS21575

Subsystem: Fructose and mannose metabolism